Glucosinolate biosynthesis in an organism or community that the file does not name
Subsystem of 1496.2356.PATRIC.KEGGprot.bhi (csbl/cdifficile_diet_interactions), a genome-scale metabolic model of an organism or community that the file does not name. It holds 6 reactions and 1 gene.
The model file names no subsystems; reactions are grouped by the subsystem or pathway that their identifiers have in BiGG, VMH, KEGG or MetaCyc, so a group may be only a fragment of its pathway.
Identifiers like cdf:CD630_09900 are KEGG genes, often of other species, which seem to stand in for this genome's matching genes.

reaction | equation | compartment | EC | gene rule | PMID
2-(2'-methylthio)ethylmalate hydroxymutase | 2-(2'-Methylthio)ethylmalate <-> 3-(2'-Methylthio)ethylmalate | cytosol | 5.4.4.- | cdf:CD630_09900 | -
2-(3'-methylthio)heptylmalate hydroxymutase | 2-(7'-Methylthio)heptylmalate <-> 3-(7'-Methylthio)heptylmalate | cytosol | 5.4.4.- | cdf:CD630_09900 | -
2-(3'-methylthio)butylmalate hydroxymutase | 2-(4'-Methylthio)butylmalate <-> 3-(4'-Methylthio)butylmalate | cytosol | 5.4.4.- | cdf:CD630_09900 | -
2-(3'-methylthio)pentylmalate hydroxymutase | 2-(5'-Methylthio)pentylmalate <-> 3-(5'-Methylthio)pentylmalate | cytosol | 5.4.4.- | cdf:CD630_09900 | -
2-(3'-methylthio)hexylmalate hydroxymutase | 2-(6'-Methylthio)hexylmalate <-> 3-(6'-Methylthio)hexylmalate | cytosol | 5.4.4.- | cdf:CD630_09900 | -
2-(3'-methylthio)propylmalate hydroxymutase | 2-(3'-Methylthio)propylmalate <-> 3-(3'-Methylthio)propylmalate | cytosol | 5.4.4.- | cdf:CD630_09900 | -